serinebiosynthesis in an organism or community that the file does not name
Subsystem of Oxford Tomato Core Model (taritkonuntakiet/dphil-fba-models), a genome-scale metabolic model of an organism or community that the file does not name. It holds 3 reactions.

1. PGLYCDEHYDROG-RXN:Phosphoglycerate dehydrogenase, EC 1.1.1.95
   NAD + 3-Phosphoglycerate <-> H+ + 3-P-HYDROXYPYRUVATE + NADH  (plastid)

2. PSERTRANSAM-RXN:Phosphoserine aminotransferase, EC 2.6.1.52
   3-P-HYDROXYPYRUVATE + L-Glutamate <-> 3-P-SERINE + 2-KETOGLUTARATE  (plastid)

3. RXN0-5114:NIL, EC 3.1.3.3
   3-P-SERINE + H2O -> L-Serine + Pi  (plastid)